Pathway: Steroid degradation - Salmonella enterica subsp. enterica serovar Enteritidis EC20090135
KEGG pathway sena00984
Organism: Salmonella enterica subsp. enterica serovar Enteritidis EC20090135 (Prokaryotes > Bacteria > Enterobacteria > Salmonella)
Projected from a reference pathway through KEGG orthologs, so not all of it need apply to this organism.
Class: Metabolism > Xenobiotics biodegradation and metabolism

Reactions
- 3-[(3aS,4S,5R,7aS)-5-Hydroxy-7a-methyl-1-oxooctahydro-1H-inden-4-yl]-3-oxopropanoyl-CoA => Acetyl-CoA + (3aS,4S,5R,7aS)-5-Hydroxy-7a-methyl-1-oxooctahydro-1H-indene-4-carboxyl-CoA. 3-[(3aS,4S,5R,7aS)-5-Hydroxy-7a-methyl-1-oxooctahydro-1H-inden-4-yl]-3-oxopropanoyl-CoA + CoA <=> (3aS,4S,5R,7aS)-5-Hydroxy-7a-methyl-1-oxooctahydro-1H-indene-4-carboxyl-CoA + Acetyl-CoA (R13479, EC 2.3.1.16). Catalysed by acetyl-CoA acyltransferase: fadI (AU38_11995), fadA (AU38_19520).
- 9-Carboxy-6-methyl-3,7-dioxononanoyl-CoA => Acetyl-CoA + 7-Carboxy-4-methyl-5-oxoheptanoyl-CoA. 9-Carboxy-6-methyl-3,7-dioxononanoyl-CoA + CoA <=> 7-Carboxy-4-methyl-5-oxoheptanoyl-CoA + Acetyl-CoA (R13483, EC 2.3.1.16). Catalysed by acetyl-CoA acyltransferase: fadI, fadA.
- 3,24-Dioxocholest-4-en-26-oyl-CoA => Propanoyl-CoA + 3-Oxochol-4-en-24-oyl-CoA. 3,24-Dioxocholest-4-en-26-oyl-CoA + CoA <=> 3-Oxochol-4-en-24-oyl-CoA + Propanoyl-CoA (R13467, EC 2.3.1.16). Catalysed by acetyl-CoA acyltransferase: fadI, fadA.
- 3,22-Dioxochol-4-en-24-oyl-CoA => Acetyl-CoA + 3-Oxopregnene-20-carboxyl-CoA. 3,22-Dioxochol-4-en-24-oyl-CoA + CoA <=> 3-Oxopregnene-20-carboxyl-CoA + Acetyl-CoA (R13471, EC 2.3.1.16). Catalysed by acetyl-CoA acyltransferase: fadI, fadA.
